Nucleotide metabolism - Halomicronema hongdechloris
KEGG pathway hhg01232
Organism: Halomicronema hongdechloris (Prokaryotes > Bacteria > Cyanobacteriota > Halomicronema)
Projected from a reference pathway through KEGG orthologs, so not all of it need apply to this organism.
Only part of this genome's gene assignments is listed here.
Class: Pathway map

## Pyrimidine ribonucleotide biosynthesis, UMP => UDP/UTP,CDP/CTP (module M00052, complete in this genome)
(1) UMP <=> UDP. ATP + UMP <=> ADP + UDP (R00158, EC 2.7.4.22). Catalysed by uridylate kinase: pyrH (XM38_022880).
(2) UDP <=> UTP. ATP + UDP <=> ADP + UTP (R00156, EC 2.7.4.6). Catalysed by nucleoside-diphosphate kinase: ndk (XM38_017860).
(3) UTP => CTP. ATP + UTP + Ammonia <=> ADP + Orthophosphate + CTP (R00571, EC 6.3.4.2). Catalysed by CTP synthase: pyrG (XM38_026760). Alternatively: ATP + UTP + L-Glutamine + H2O <=> ADP + Orthophosphate + CTP + L-Glutamate (R00573, EC 6.3.4.2). Catalysed by CTP synthase: pyrG.
(4) CTP <=> CDP. ATP + CDP <=> ADP + CTP (R00570, EC 2.7.4.6). Catalysed by nucleoside-diphosphate kinase: ndk.

## Adenine ribonucleotide biosynthesis, IMP => ADP,ATP (module M00049, complete in this genome)
(1) IMP => N6-(1,2-Dicarboxyethyl)-AMP. GTP + IMP + L-Aspartate <=> GDP + Orthophosphate + N6-(1,2-Dicarboxyethyl)-AMP (R01135, EC 6.3.4.4). Catalysed by adenylosuccinate synthase: purA (XM38_049260).
(2) N6-(1,2-Dicarboxyethyl)-AMP => AMP. N6-(1,2-Dicarboxyethyl)-AMP <=> Fumarate + AMP (R01083, EC 4.3.2.2). Catalysed by adenylosuccinate lyase: purB (XM38_015030).
(3) AMP <=> ADP. ATP + AMP <=> 2 ADP (R00127, EC 2.7.4.3). Catalysed by adenylate kinase: adk1 (XM38_052730).
(4) ADP <=> ATP. ATP + NDP <=> ADP + Nucleoside triphosphate (R00331, EC 2.7.4.6). Catalysed by nucleoside-diphosphate kinase: ndk.

## Deoxyribonucleotide biosynthesis, ADP/GDP/CDP/UDP => dATP/dGTP/dCTP/dUTP (module M00053, partly present)
(1) ADP => dADP. Reaction R02017.
(2) dADP <=> dATP. ATP + dADP <=> ADP + dATP (R01137, EC 2.7.4.6). Catalysed by nucleoside-diphosphate kinase: ndk.
(3) New starting compound: GDP => dGDP. Reaction R02019.
(4) dGDP <=> dGTP. ATP + dGDP <=> ADP + dGTP (R01857, EC 2.7.4.6). Catalysed by nucleoside-diphosphate kinase: ndk.
(5) New starting compound: CDP => dCDP. Reaction R02024.
(6) dCDP <=> dCTP. ATP + dCDP <=> ADP + dCTP (R02326, EC 2.7.4.6). Catalysed by nucleoside-diphosphate kinase: ndk.
(7) New starting compound: UDP <=> dUDP. Reaction R02018.
(8) dUDP <=> dUTP. ATP + dUDP <=> ADP + dUTP (R02331, EC 2.7.4.6). Catalysed by nucleoside-diphosphate kinase: ndk.

## Guanine ribonucleotide biosynthesis, IMP => GDP,GTP (module M00050, partly present)
(1) IMP => Xanthosine 5'-phosphate. Reaction R01130.
(2) Xanthosine 5'-phosphate => GMP. Reaction R01230 or R01231.
(3) GMP <=> GDP. ATP + GMP <=> ADP + GDP (R00332, EC 2.7.4.8). Catalysed by guanylate kinase: gmk (XM38_011460).
(4) GDP <=> GTP. ATP + GDP <=> ADP + GTP (R00330, EC 2.7.4.6). Catalysed by nucleoside-diphosphate kinase: ndk.

## Guanine ribonucleotide degradation, GMP => Urate (module M00959, partly present)
(1) GMP => Guanosine. GMP + H2O <=> Guanosine + Orthophosphate (R01227, EC 3.1.3.5). Catalysed by 5'/3'-nucleotidase: surE (XM38_022460), XM38_030800; 5'-nucleotidase / UDP-sugar diphosphatase: yfkN (XM38_026920).
(2) Guanosine <=> Guanine. Reaction R02147.
(3) Guanine => Xanthine. Guanine + H2O <=> Xanthine + Ammonia (R01676, EC 3.5.4.3). Catalysed by guanine deaminase: guaD (XM38_024910).
(4) Xanthine => Urate. Reaction R02103 or R02107.

## Further reactions
- dTMP => dTDP. ATP + dTMP <=> ADP + dTDP (R02094, EC 2.7.4.9). Catalysed by dTMP kinase: tmk_1 (XM38_029430).
- dTDP <=> dTTP. ATP + dTDP <=> ADP + dTTP (R02093, EC 2.7.4.6). Catalysed by nucleoside-diphosphate kinase: ndk.
- IMP => Inosine. IMP + H2O <=> Inosine + Orthophosphate (R01126, EC 3.1.3.5). Catalysed by 5'/3'-nucleotidase: surE, XM38_030800; 5'-nucleotidase / UDP-sugar diphosphatase: yfkN.
- AMP => Adenosine. AMP + H2O <=> Adenosine + Orthophosphate (R00183, EC 3.1.3.5). Catalysed by 5'/3'-nucleotidase: surE, XM38_030800; 5'-nucleotidase / UDP-sugar diphosphatase: yfkN.
- Adenosine => Inosine. Adenosine + H2O <=> Inosine + Ammonia (R01560, EC 3.5.4.4). Catalysed by adenosine deaminase: add (XM38_049240).
- Adenine <=> AMP. AMP + Diphosphate <=> Adenine + 5-Phospho-alpha-D-ribose 1-diphosphate (R00190, EC 2.4.2.7). Catalysed by adenine phosphoribosyltransferase: apt (XM38_050580).
- dGMP => Deoxyguanosine. dGMP + H2O <=> Deoxyguanosine + Orthophosphate (R01968, EC 3.1.3.5). Catalysed by 5'/3'-nucleotidase: surE, XM38_030800; 5'-nucleotidase / UDP-sugar diphosphatase: yfkN.
- dGMP <=> dGDP. ATP + dGMP <=> ADP + dGDP (R02090, EC 2.7.4.8). Catalysed by guanylate kinase: gmk.
- Cytosine => Uracil. Cytosine + H2O <=> Uracil + Ammonia (R00974, EC 3.5.4.1). Catalysed by cytosine/creatinine deaminase: codAch2 (XM38_026090), codA (XM38_042690).
- Uracil => UMP. UMP + Diphosphate <=> Uracil + 5-Phospho-alpha-D-ribose 1-diphosphate (R00966, EC 2.4.2.9). Catalysed by uracil phosphoribosyltransferase: upp (XM38_024800); pyrimidine operon attenuation protein / uracil phosphoribosyltransferase: pyrR (XM38_037300).
- UMP => Uridine. UMP + H2O <=> Uridine + Orthophosphate (R00963, EC 3.1.3.5). Catalysed by 5'/3'-nucleotidase: surE, XM38_030800; 5'-nucleotidase / UDP-sugar diphosphatase: yfkN.
- CMP => Cytidine. CMP + H2O <=> Cytidine + Orthophosphate (R00511, EC 3.1.3.5). Catalysed by 5'/3'-nucleotidase: surE, XM38_030800; 5'-nucleotidase / UDP-sugar diphosphatase: yfkN.
- CMP <=> CDP. ATP + CMP <=> ADP + CDP (R00512, EC 2.7.4.25). Catalysed by pantoate ligase / CMP/dCMP kinase: panC_cmk (XM38_027530).
- dUMP => dUDP. ATP + dUMP <=> ADP + dUDP (R02098, EC 2.7.4.9). Catalysed by dTMP kinase: tmk_1.
- dUMP => Deoxyuridine. dUMP + H2O <=> Deoxyuridine + Orthophosphate (R02102, EC 3.1.3.5). Catalysed by 5'/3'-nucleotidase: surE, XM38_030800; 5'-nucleotidase / UDP-sugar diphosphatase: yfkN.
- dCMP => Deoxycytidine. dCMP + H2O <=> Deoxycytidine + Orthophosphate (R01664, EC 3.1.3.5). Catalysed by 5'/3'-nucleotidase: surE, XM38_030800; 5'-nucleotidase / UDP-sugar diphosphatase: yfkN.
- dCMP <=> dCDP. ATP + dCMP <=> ADP + dCDP (R01665, EC 2.7.4.25). Catalysed by pantoate ligase / CMP/dCMP kinase: panC_cmk.
- dCTP => dUTP. dCTP + H2O <=> dUTP + Ammonia (R02325, EC 3.5.4.13). Catalysed by dCTP deaminase: dcd (XM38_005330).
- dTMP => Thymidine. dTMP + H2O <=> Thymidine + Orthophosphate (R01569, EC 3.1.3.5). Catalysed by 5'/3'-nucleotidase: surE, XM38_030800; 5'-nucleotidase / UDP-sugar diphosphatase: yfkN.
- Xanthosine 5'-phosphate => Xanthosine. Xanthosine 5'-phosphate + H2O <=> Xanthosine + Orthophosphate (R02719, EC 3.1.3.5). Catalysed by 5'/3'-nucleotidase: surE, XM38_030800; 5'-nucleotidase / UDP-sugar diphosphatase: yfkN.
- ATP => dATP. dATP + Thioredoxin disulfide + H2O <=> ATP + Thioredoxin (R02014, EC 1.17.4.2). Catalysed by ribonucleotide reductase, class II: rtpR (XM38_000430).
- GTP => dGTP. dGTP + Thioredoxin disulfide + H2O <=> GTP + Thioredoxin (R02020, EC 1.17.4.2). Catalysed by ribonucleotide reductase, class II: rtpR.
- UTP => dUTP. dUTP + Thioredoxin disulfide + H2O <=> UTP + Thioredoxin (R02023, EC 1.17.4.2). Catalysed by ribonucleotide reductase, class II: rtpR.
- CTP => dCTP. dCTP + Thioredoxin disulfide + H2O <=> CTP + Thioredoxin (R02022, EC 1.17.4.2). Catalysed by ribonucleotide reductase, class II: rtpR.
- dIDP <=> dITP. ATP + dIDP <=> ADP + dITP (R03530, EC 2.7.4.6). Catalysed by nucleoside-diphosphate kinase: ndk.
- 2'-Deoxyinosine 5'-phosphate => Deoxyinosine. 2'-Deoxyinosine 5'-phosphate + H2O <=> Deoxyinosine + Orthophosphate (R12958, EC 3.1.3.5). Catalysed by 5'/3'-nucleotidase: surE, XM38_030800; 5'-nucleotidase / UDP-sugar diphosphatase: yfkN.
- IDP <=> ITP. ATP + IDP <=> ADP + ITP (R00722, EC 2.7.4.6). Catalysed by nucleoside-diphosphate kinase: ndk.
- dAMP <=> dADP. ATP + dAMP <=> ADP + dADP (R01547, EC 2.7.4.3). Catalysed by adenylate kinase: adk1.
- dAMP => Deoxyadenosine. dAMP + H2O <=> Deoxyadenosine + Orthophosphate (R02088, EC 3.1.3.5). Catalysed by 5'/3'-nucleotidase: surE, XM38_030800; 5'-nucleotidase / UDP-sugar diphosphatase: yfkN.
- Deoxyadenosine => Deoxyinosine. Deoxyadenosine + H2O <=> Deoxyinosine + Ammonia (R02556, EC 3.5.4.4). Catalysed by adenosine deaminase: add.

## Modules complete in this genome
- Adenine ribonucleotide biosynthesis, IMP => ADP,ATP (M00049)
- Pyrimidine ribonucleotide biosynthesis, UMP => UDP/UTP,CDP/CTP (M00052)
